MEint283_SEED_model (celawson87/reverseEcology): Pentose phosphate pathway
Organism: an organism or community that the file does not name
6 reactions and 5 genes.
The model file names no subsystems; reactions are grouped by the subsystem or pathway that their identifiers have in BiGG, VMH, KEGG or MetaCyc, so a group may be only a fragment of its pathway.

1. D-Ribulose-5-phosphate 3-epimerase, EC 5.1.3.1
   D-Ribulose5-phosphate ⇌ D-Xylulose5-phosphate  (cytosol_0)
   Genes: kb|g.261688.CDS.152

2. Sedoheptulose-7-phosphate:D-glyceraldehyde-3-phosphate, EC 2.2.1.1
   Sedoheptulose7-phosphate + Glyceraldehyde3-phosphate ⇌ D-Xylulose5-phosphate + ribose-5-phosphate  (cytosol_0)
   Genes: kb|g.261688.CDS.544

3. ATP:D-ribose 5-phosphotransferase, EC 2.7.1.15
   D-Ribose + ATP ⇌ ADP + ribose-5-phosphate  (cytosol_0)
   Genes: kb|g.261688.CDS.43

4. ATP:D-ribose-5-phosphate pyrophosphotransferase, EC 2.7.6.1
   ATP + ribose-5-phosphate ⇌ AMP + PRPP  (cytosol_0)
   Genes: kb|g.261688.CDS.288

5. Deoxyribokinase, EC 2.7.1.15
   deoxyribose-5-phosphate + ADP ⇌ ATP + Thyminose  (cytosol_0)
   Genes: kb|g.261688.CDS.43

6. 2-Deoxy-D-ribose-5-phosphate acetaldehyde-lyase, EC 4.1.2.4
   deoxyribose-5-phosphate ⇌ Glyceraldehyde3-phosphate + Acetaldehyde  (cytosol_0)
   Genes: kb|g.261688.CDS.402